One subsystem of AGORA2 Salmonella enterica subsp enterica serovar Agona str 73 H 09, a genome-scale metabolic model of Salmonella enterica subsp enterica serovar Agona str 73 H 09, version 2.01: 9 reactions and 11 genes.

1. Ferrochelatase, Cytosol
   Fe2+ + Protoporphyrin => 2 proton + Protoheme  (cytosol)
   Genes: SA73_RS10555

2. Heme O synthase, EC 2.5.1.-
   Farnesyl diphosphate + Water + Protoheme => Heme O + Diphosphate  (cytosol)
   Genes: SA73_RS10795

3. glutamate-1-semialdehyde aminotransferase, EC 5.4.3.8
   L-Glutamate 1-semialdehyde <=> 5-Amino-4-oxopentanoate  (cytosol)
   Genes: SA73_RS26415

4. Porphobilinogen Synthase, EC 4.2.1.24
   2 5-Amino-4-oxopentanoate => 2 Water + proton + Porphobilinogen  (cytosol)
   Genes: SA73_RS11115

5. Hydroxymethylbilane Synthase, EC 2.5.1.61, 4.3.1.8
   Water + 4 Porphobilinogen => Hydroxymethylbilane + 4 Ammonium  (cytosol)
   Genes: SA73_RS25060

6. Uroporphyrinogen-Iii Synthase, EC 4.2.1.75
   Hydroxymethylbilane => Water + Uroporphyrinogen III  (cytosol)
   Genes: (SA73_RS25055 or WP_000025495.1) or (WP_000107078.1 or SA73_RS11125)

7. Uroporphyrinogen Decarboxylase (Uroporphyrinogen Iii), EC 4.1.1.37
   4 proton + Uroporphyrinogen III => 4 Carbon dioxide + Coproporphyrinogen III  (cytosol)
   Genes: SA73_RS27405

8. Coproporphyrinogen Oxidase (O2 Required), EC 1.3.3.3
   Coproporphyrinogen III + 2 proton + O2 => 2 Carbon dioxide + 2 Water + Protoporphyrinogen IX  (cytosol)
   Genes: SA73_RS15855

9. uroporphyrinogen decarboxylase (uroporphyrinogen I), EC 4.1.1.37
   UroporphyrinogenI + 4 proton => 4 Carbon dioxide + Coproporphyrinogen I  (cytosol)
   Genes: SA73_RS27405

Subsystem: Heme synthesis